AGORA2 Escherichia coli KTE68: Nucleotide salvage pathway
Organism: Escherichia coli KTE68
4 reactions and 6 genes.

- Adenine + 5-Phospho-alpha-D-ribose 1-diphosphate => AMP + Diphosphate in the cytosol. Adenine Phosphoribosyltransferase (EC 2.4.2.7, 2.4.2.8), encoded by WP_000127356.1 or A1U9_RS24485.
- Guanine + 5-Phospho-alpha-D-ribose 1-diphosphate => GMP + Diphosphate in the cytosol. Guanine Phosphoribosyltransferase (EC 2.4.2.22, 2.4.2.7, 2.4.2.8), encoded by A1U9_RS17350 or A1U9_RS25450.
- Hypoxanthine + 5-Phospho-alpha-D-ribose 1-diphosphate => IMP + Diphosphate in the cytosol. Hypoxanthine Phosphoribosyltransferase (Hypoxanthine) (EC 2.4.2.8), encoded by A1U9_RS17350.
- 5-Phospho-alpha-D-ribose 1-diphosphate + uracil => Diphosphate + UMP in the cytosol. uracil phosphoribosyltransferase (EC 2.4.2.9), encoded by (A1U9_RS08215 or WP_001295473.1) and unknown gene.

Genes: WP_000127356.1, A1U9_RS24485, A1U9_RS17350, A1U9_RS25450, A1U9_RS08215, WP_001295473.1